Sphingolipid metabolism in Porphyromonas asaccharolytica (metagenomic species pangenome msp_1570)
Subsystem of Gut microbiome atlas model msp_1570, a genome-scale metabolic model of Porphyromonas asaccharolytica (metagenomic species pangenome msp_1570). It holds 3 reactions.
The model file names no subsystems; reactions are grouped by the subsystem or pathway that their identifiers have in BiGG, VMH, KEGG or MetaCyc, so a group may be only a fragment of its pathway.

reaction | equation | compartment | EC | gene rule | PMID
beta-D-Galactosyl-1,4-beta-D-glucosylceramide galactohydrolase | H2O + LacCer → beta D-Galactose + Glucocerebroside | cytosol | 3.2.1.23 | - | -
beta-D-Galactosyl-1,4-beta-D-glucosylceramide galactohydrolase | H2O + LacCer → Galactose + Glucocerebroside | cytosol | 3.2.1.23 | - | -
Digalactosylceramide galactohydrolase | H2O + Digalactosylceramide → Galactose + Cerebroside | cytosol | 3.2.1.22 | - | -